515621.3 (emmamglass/PATHGENN): Citrate cycle (TCA cycle)
Organism: Clostridium botulinum Ba4 str. 657
7 reactions and 10 genes.
The model file names no subsystems; reactions are grouped by the subsystem or pathway that their identifiers have in BiGG, VMH, KEGG or MetaCyc, so a group may be only a fragment of its pathway.
Gene identifiers with a prefix, such as bnc:BCN_0612, appear to be sequence matches in KEGG and can belong to other species.

reaction | equation | compartment | EC | gene rule | PMID
rxn30643_c: Complex_II | Succinate + Q <=> QH2 + Fumarate | cytosol | 1.3.5.1 | bnc:BCN_0612 or caba:SBC2_75270 or bcr:BCAH187_A0764 | -
rxn33856_c: Fumarate Hydratase | L-Malate <=> H2O + Fumarate | cytosol | 4.2.1.2 | cbi:CLJ_B3749 or cbi:CLJ_B3750 | -
rxn28116_c: Pyruvic Carboxylase | ATP + Pyruvate + H2CO3 => ADP + Phosphate + Oxaloacetate + H+ | cytosol | 6.4.1.1 | cbi:CLJ_B3593 | -
rxn34204_c: Citrate Synthase | H2O + Acetyl-CoA + Oxaloacetate => Citrate + CoA + H+ | cytosol | 2.3.3.1, 2.3.3.16, 2.3.3.3 | cbi:CLJ_B0485 | -
rxn33231_c: Aconitate Hydratase | Citrate <=> H2O + cis-Aconitate | cytosol | 4.2.1.3, 4.2.1.4 | hyf:DTO96_101282 or cbi:CLJ_B0486 | -
rxn34304_c: Aconitate Hydratase, Cytoplasmic, Putative / Citrate Hydro-Lyase/Aconitase, Putative | cis-Aconitate + H2O <=> Isocitrate | cytosol | 4.2.1.3 | hyf:DTO96_101282 or cbi:CLJ_B0486 | -
rxn30141_c: Isocitrate dehydrogenase (NAD+) | Isocitrate + NAD => NADH + CO2 + 2-Oxoglutarate | cytosol | 1.1.1.286, 1.1.1.41 | cbi:CLJ_B0487 | -

Genes: bnc:BCN_0612, caba:SBC2_75270, bcr:BCAH187_A0764, cbi:CLJ_B3749, cbi:CLJ_B3750, cbi:CLJ_B0485, cbi:CLJ_B3593, cbi:CLJ_B0487, hyf:DTO96_101282, cbi:CLJ_B0486